Pathway: Metabolic pathways - Actinobacillus genomosp. 1 (part 1 of 7)
KEGG pathway agp01100
Organism: Actinobacillus genomosp. 1 (Prokaryotes > Bacteria > other Gammaproteobacteria > Actinobacillus)
Genes are placed on KEGG's reference pathway by orthology. The organism may not use every step.
Class: Pathway map

## Fatty acid biosynthesis, elongation (module M00083, complete in this genome)
1. Acetyl-[acyl-carrier protein] + Malonyl-[acyl-carrier protein] <=> Acetoacetyl-[acp]. Acetyl-[acyl-carrier protein] + Malonyl-[acyl-carrier protein] <=> Acetoacetyl-[acp] + CO2 + Acyl-carrier protein (R04355, EC 2.3.1.179, 2.3.1.41). Catalysed by 3-oxoacyl-[acyl-carrier-protein] synthase I: fabB (NYR63_01095), NYR63_09275, NYR63_09370; 3-oxoacyl-[acyl-carrier-protein] synthase II: NYR63_09290.
2. Acetoacetyl-[acp] <=> (3R)-3-Hydroxybutanoyl-[acyl-carrier protein]. (3R)-3-Hydroxybutanoyl-[acyl-carrier protein] + NADP+ <=> Acetoacetyl-[acp] + NADPH + H+ (R04533, EC 1.1.1.100). Catalysed by 3-oxoacyl-[acyl-carrier protein] reductase: fabG (NYR63_09285), fabG (NYR63_10960).
3. (3R)-3-Hydroxybutanoyl-[acyl-carrier protein] <=> But-2-enoyl-[acyl-carrier protein]. (3R)-3-Hydroxybutanoyl-[acyl-carrier protein] <=> But-2-enoyl-[acyl-carrier protein] + H2O (R04428, EC 4.2.1.59). Catalysed by 3-hydroxyacyl-[acyl-carrier protein] dehydratase / trans-2-decenoyl-[acyl-carrier protein] isomerase: fabA (NYR63_10505); 3-hydroxyacyl-[acyl-carrier-protein] dehydratase: fabZ (NYR63_02215).
4. But-2-enoyl-[acyl-carrier protein] <=> Butyryl-[acp]. Butyryl-[acp] + NAD+ <=> But-2-enoyl-[acyl-carrier protein] + NADH + H+ (R04429, EC 1.3.1.9). Catalysed by enoyl-[acyl-carrier protein] reductase I: NYR63_03860; enoyl-[acyl-carrier protein] reductase II: NYR63_04265. Alternatively: Butyryl-[acp] + NADP+ <=> But-2-enoyl-[acyl-carrier protein] + NADPH + H+ (R04430, EC 1.3.1.10). Catalysed by enoyl-[acyl-carrier protein] reductase I: NYR63_03860.
5. Butyryl-[acp] + Malonyl-[acyl-carrier protein] <=> 3-Oxohexanoyl-[acp]. Butyryl-[acp] + Malonyl-[acyl-carrier protein] <=> 3-Oxohexanoyl-[acp] + CO2 + Acyl-carrier protein (R04952, EC 2.3.1.179, 2.3.1.41). Catalysed by 3-oxoacyl-[acyl-carrier-protein] synthase I: fabB, NYR63_09275, NYR63_09370; 3-oxoacyl-[acyl-carrier-protein] synthase II: NYR63_09290.
6. 3-Oxohexanoyl-[acp] <=> (3R)-3-Hydroxyhexanoyl-[acyl-carrier protein]. (3R)-3-Hydroxyhexanoyl-[acyl-carrier protein] + NADP+ <=> 3-Oxohexanoyl-[acp] + NADPH + H+ (R04953, EC 1.1.1.100). Catalysed by 3-oxoacyl-[acyl-carrier protein] reductase: fabG.
7. (3R)-3-Hydroxyhexanoyl-[acyl-carrier protein] <=> trans-Hex-2-enoyl-[acp]. (3R)-3-Hydroxyhexanoyl-[acyl-carrier protein] <=> trans-Hex-2-enoyl-[acp] + H2O (R04954, EC 4.2.1.59). Catalysed by 3-hydroxyacyl-[acyl-carrier protein] dehydratase / trans-2-decenoyl-[acyl-carrier protein] isomerase: fabA; 3-hydroxyacyl-[acyl-carrier-protein] dehydratase: fabZ.
8. trans-Hex-2-enoyl-[acp] <=> Hexanoyl-[acp]. Hexanoyl-[acp] + NAD+ <=> trans-Hex-2-enoyl-[acp] + NADH + H+ (R04955, EC 1.3.1.9). Catalysed by enoyl-[acyl-carrier protein] reductase I: NYR63_03860; enoyl-[acyl-carrier protein] reductase II: NYR63_04265. Alternatively: Hexanoyl-[acp] + NADP+ <=> trans-Hex-2-enoyl-[acp] + NADPH + H+ (R04956, EC 1.3.1.10). Catalysed by enoyl-[acyl-carrier protein] reductase I: NYR63_03860.
9. Hexanoyl-[acp] + Malonyl-[acyl-carrier protein] <=> 3-Oxooctanoyl-[acp]. Hexanoyl-[acp] + Malonyl-[acyl-carrier protein] <=> 3-Oxooctanoyl-[acp] + CO2 + Acyl-carrier protein (R04957, EC 2.3.1.179, 2.3.1.41). Catalysed by 3-oxoacyl-[acyl-carrier-protein] synthase I: fabB, NYR63_09275, NYR63_09370; 3-oxoacyl-[acyl-carrier-protein] synthase II: NYR63_09290.
10. 3-Oxooctanoyl-[acp] <=> (3R)-3-Hydroxyoctanoyl-[acyl-carrier protein]. (3R)-3-Hydroxyoctanoyl-[acyl-carrier protein] + NADP+ <=> 3-Oxooctanoyl-[acp] + NADPH + H+ (R04536, EC 1.1.1.100). Catalysed by 3-oxoacyl-[acyl-carrier protein] reductase: fabG.
11. (3R)-3-Hydroxyoctanoyl-[acyl-carrier protein] <=> trans-Oct-2-enoyl-[acp]. (3R)-3-Hydroxyoctanoyl-[acyl-carrier protein] <=> trans-Oct-2-enoyl-[acp] + H2O (R04537, EC 4.2.1.59). Catalysed by 3-hydroxyacyl-[acyl-carrier protein] dehydratase / trans-2-decenoyl-[acyl-carrier protein] isomerase: fabA; 3-hydroxyacyl-[acyl-carrier-protein] dehydratase: fabZ.
12. trans-Oct-2-enoyl-[acp] <=> Octanoyl-[acp]. Octanoyl-[acp] + NAD+ <=> trans-Oct-2-enoyl-[acp] + NADH + H+ (R04958, EC 1.3.1.9). Catalysed by enoyl-[acyl-carrier protein] reductase I: NYR63_03860; enoyl-[acyl-carrier protein] reductase II: NYR63_04265. Alternatively: Octanoyl-[acp] + NADP+ <=> trans-Oct-2-enoyl-[acp] + NADPH + H+ (R04959, EC 1.3.1.10). Catalysed by enoyl-[acyl-carrier protein] reductase I: NYR63_03860.
13. Octanoyl-[acp] + Malonyl-[acyl-carrier protein] <=> 3-Oxodecanoyl-[acp]. Octanoyl-[acp] + Malonyl-[acyl-carrier protein] <=> 3-Oxodecanoyl-[acp] + CO2 + Acyl-carrier protein (R04960, EC 2.3.1.179, 2.3.1.41). Catalysed by 3-oxoacyl-[acyl-carrier-protein] synthase I: fabB, NYR63_09275, NYR63_09370; 3-oxoacyl-[acyl-carrier-protein] synthase II: NYR63_09290.
14. 3-Oxodecanoyl-[acp] <=> (3R)-3-Hydroxydecanoyl-[acyl-carrier protein]. (3R)-3-Hydroxydecanoyl-[acyl-carrier protein] + NADP+ <=> 3-Oxodecanoyl-[acp] + NADPH (R04534, EC 1.1.1.100). Catalysed by 3-oxoacyl-[acyl-carrier protein] reductase: fabG.
15. (3R)-3-Hydroxydecanoyl-[acyl-carrier protein] <=> trans-Dec-2-enoyl-[acp]. (3R)-3-Hydroxydecanoyl-[acyl-carrier protein] <=> trans-Dec-2-enoyl-[acp] + H2O (R04535, EC 4.2.1.59). Catalysed by 3-hydroxyacyl-[acyl-carrier protein] dehydratase / trans-2-decenoyl-[acyl-carrier protein] isomerase: fabA; 3-hydroxyacyl-[acyl-carrier-protein] dehydratase: fabZ.
16. trans-Dec-2-enoyl-[acp] <=> Decanoyl-[acp]. Decanoyl-[acp] + NAD+ <=> trans-Dec-2-enoyl-[acp] + NADH + H+ (R04961, EC 1.3.1.9). Catalysed by enoyl-[acyl-carrier protein] reductase I: NYR63_03860; enoyl-[acyl-carrier protein] reductase II: NYR63_04265. Alternatively: Decanoyl-[acp] + NADP+ <=> trans-Dec-2-enoyl-[acp] + NADPH + H+ (R04962, EC 1.3.1.10). Catalysed by enoyl-[acyl-carrier protein] reductase I: NYR63_03860.
17. Decanoyl-[acp] + Malonyl-[acyl-carrier protein] <=> 3-Oxododecanoyl-[acp]. Decanoyl-[acp] + Malonyl-[acyl-carrier protein] <=> 3-Oxododecanoyl-[acp] + CO2 + Acyl-carrier protein (R04963, EC 2.3.1.179, 2.3.1.41). Catalysed by 3-oxoacyl-[acyl-carrier-protein] synthase I: fabB, NYR63_09275, NYR63_09370; 3-oxoacyl-[acyl-carrier-protein] synthase II: NYR63_09290.
18. 3-Oxododecanoyl-[acp] <=> (3R)-3-Hydroxydodecanoyl-[acyl-carrier protein]. (3R)-3-Hydroxydodecanoyl-[acyl-carrier protein] + NADP+ <=> 3-Oxododecanoyl-[acp] + NADPH + H+ (R04964, EC 1.1.1.100). Catalysed by 3-oxoacyl-[acyl-carrier protein] reductase: fabG.
19. (3R)-3-Hydroxydodecanoyl-[acyl-carrier protein] <=> trans-Dodec-2-enoyl-[acp]. (3R)-3-Hydroxydodecanoyl-[acyl-carrier protein] <=> trans-Dodec-2-enoyl-[acp] + H2O (R04965, EC 4.2.1.59). Catalysed by 3-hydroxyacyl-[acyl-carrier protein] dehydratase / trans-2-decenoyl-[acyl-carrier protein] isomerase: fabA; 3-hydroxyacyl-[acyl-carrier-protein] dehydratase: fabZ.
20. trans-Dodec-2-enoyl-[acp] <=> Dodecanoyl-[acyl-carrier protein]. Dodecanoyl-[acyl-carrier protein] + NAD+ <=> trans-Dodec-2-enoyl-[acp] + NADH + H+ (R04724, EC 1.3.1.9). Catalysed by enoyl-[acyl-carrier protein] reductase I: NYR63_03860; enoyl-[acyl-carrier protein] reductase II: NYR63_04265. Alternatively: Dodecanoyl-[acyl-carrier protein] + NADP+ <=> trans-Dodec-2-enoyl-[acp] + NADPH + H+ (R04725, EC 1.3.1.10). Catalysed by enoyl-[acyl-carrier protein] reductase I: NYR63_03860.
21. Dodecanoyl-[acyl-carrier protein] + Malonyl-[acyl-carrier protein] <=> 3-Oxotetradecanoyl-[acp]. Dodecanoyl-[acyl-carrier protein] + Malonyl-[acyl-carrier protein] <=> 3-Oxotetradecanoyl-[acp] + CO2 + Acyl-carrier protein (R04726, EC 2.3.1.179, 2.3.1.41). Catalysed by 3-oxoacyl-[acyl-carrier-protein] synthase I: fabB, NYR63_09275, NYR63_09370; 3-oxoacyl-[acyl-carrier-protein] synthase II: NYR63_09290.
22. 3-Oxotetradecanoyl-[acp] <=> (3R)-3-Hydroxytetradecanoyl-[acyl-carrier protein]. (3R)-3-Hydroxytetradecanoyl-[acyl-carrier protein] + NADP+ <=> 3-Oxotetradecanoyl-[acp] + NADPH + H+ (R04566, EC 1.1.1.100). Catalysed by 3-oxoacyl-[acyl-carrier protein] reductase: fabG.
23. (3R)-3-Hydroxytetradecanoyl-[acyl-carrier protein] <=> trans-Tetradec-2-enoyl-[acp]. (3R)-3-Hydroxytetradecanoyl-[acyl-carrier protein] <=> trans-Tetradec-2-enoyl-[acp] + H2O (R04568, EC 4.2.1.59). Catalysed by 3-hydroxyacyl-[acyl-carrier protein] dehydratase / trans-2-decenoyl-[acyl-carrier protein] isomerase: fabA; 3-hydroxyacyl-[acyl-carrier-protein] dehydratase: fabZ.
24. trans-Tetradec-2-enoyl-[acp] <=> Tetradecanoyl-[acp]. Tetradecanoyl-[acp] + NAD+ <=> trans-Tetradec-2-enoyl-[acp] + NADH + H+ (R04966, EC 1.3.1.9). Catalysed by enoyl-[acyl-carrier protein] reductase I: NYR63_03860; enoyl-[acyl-carrier protein] reductase II: NYR63_04265. Alternatively: Tetradecanoyl-[acp] + NADP+ <=> trans-Tetradec-2-enoyl-[acp] + NADPH + H+ (R04967, EC 1.3.1.10). Catalysed by enoyl-[acyl-carrier protein] reductase I: NYR63_03860.
25. Tetradecanoyl-[acp] + Malonyl-[acyl-carrier protein] <=> 3-Oxohexadecanoyl-[acp]. Tetradecanoyl-[acp] + Malonyl-[acyl-carrier protein] <=> 3-Oxohexadecanoyl-[acp] + CO2 + Acyl-carrier protein (R04968, EC 2.3.1.179, 2.3.1.41). Catalysed by 3-oxoacyl-[acyl-carrier-protein] synthase I: fabB, NYR63_09275, NYR63_09370; 3-oxoacyl-[acyl-carrier-protein] synthase II: NYR63_09290.
26. 3-Oxohexadecanoyl-[acp] <=> (3R)-3-Hydroxypalmitoyl-[acyl-carrier protein]. (3R)-3-Hydroxypalmitoyl-[acyl-carrier protein] + NADP+ <=> 3-Oxohexadecanoyl-[acp] + NADPH + H+ (R04543, EC 1.1.1.100). Catalysed by 3-oxoacyl-[acyl-carrier protein] reductase: fabG.
27. (3R)-3-Hydroxypalmitoyl-[acyl-carrier protein] <=> trans-Hexadec-2-enoyl-[acp]. (3R)-3-Hydroxypalmitoyl-[acyl-carrier protein] <=> trans-Hexadec-2-enoyl-[acp] + H2O (R04544, EC 4.2.1.59). Catalysed by 3-hydroxyacyl-[acyl-carrier protein] dehydratase / trans-2-decenoyl-[acyl-carrier protein] isomerase: fabA; 3-hydroxyacyl-[acyl-carrier-protein] dehydratase: fabZ.
28. trans-Hexadec-2-enoyl-[acp] <=> Hexadecanoyl-[acp]. Hexadecanoyl-[acp] + NAD+ <=> trans-Hexadec-2-enoyl-[acp] + NADH + H+ (R04969, EC 1.3.1.9). Catalysed by enoyl-[acyl-carrier protein] reductase I: NYR63_03860; enoyl-[acyl-carrier protein] reductase II: NYR63_04265. Alternatively: Hexadecanoyl-[acp] + NADP+ <=> trans-Hexadec-2-enoyl-[acp] + NADPH + H+ (R04970, EC 1.3.1.10). Catalysed by enoyl-[acyl-carrier protein] reductase I: NYR63_03860.

## Tetrahydrofolate biosynthesis, GTP => THF (module M00126, complete in this genome)
1. GTP <=> Formamidopyrimidine nucleoside triphosphate. GTP + H2O <=> Formamidopyrimidine nucleoside triphosphate (R00428, EC 3.5.4.16). Catalysed by GTP cyclohydrolase IA: folE (NYR63_04895).
2. Formamidopyrimidine nucleoside triphosphate <=> 2,5-Diaminopyrimidine nucleoside triphosphate. Formamidopyrimidine nucleoside triphosphate + H2O <=> 2,5-Diaminopyrimidine nucleoside triphosphate + Formate (R05046, EC 3.5.4.16). Catalysed by GTP cyclohydrolase IA: folE.
3. 2,5-Diaminopyrimidine nucleoside triphosphate <=> 2,5-Diamino-6-(5'-triphosphoryl-3',4'-trihydroxy-2'-oxopentyl)-amino-4-oxopyrimidine (R05048, EC 3.5.4.16). Catalysed by GTP cyclohydrolase IA: folE.
4. 2,5-Diamino-6-(5'-triphosphoryl-3',4'-trihydroxy-2'-oxopentyl)-amino-4-oxopyrimidine <=> 7,8-Dihydroneopterin 3'-triphosphate. 7,8-Dihydroneopterin 3'-triphosphate + H2O <=> 2,5-Diamino-6-(5'-triphosphoryl-3',4'-trihydroxy-2'-oxopentyl)-amino-4-oxopyrimidine (R04639, EC 3.5.4.16). Catalysed by GTP cyclohydrolase IA: folE.
5. 7,8-Dihydroneopterin 3'-triphosphate <=> Dihydroneopterin phosphate. 7,8-Dihydroneopterin 3'-triphosphate + H2O <=> Dihydroneopterin phosphate + Diphosphate (R04638, EC 3.6.1.67). Catalysed by dihydroneopterin triphosphate diphosphatase: nudB (NYR63_05990).
6. Dihydroneopterin phosphate <=> 7,8-Dihydroneopterin. Reaction R04621. No gene is listed for this step.
Alternative to steps 5-6: 7,8-Dihydroneopterin 3'-triphosphate <=> 7,8-Dihydroneopterin. 7,8-Dihydroneopterin 3'-triphosphate + 3 H2O <=> 7,8-Dihydroneopterin + 3 Orthophosphate (R04620, EC 3.1.3.1). Catalysed by alkaline phosphatase: NYR63_03815.
7. 7,8-Dihydroneopterin <=> 6-(Hydroxymethyl)-7,8-dihydropterin. 7,8-Dihydroneopterin <=> Glycolaldehyde + 6-(Hydroxymethyl)-7,8-dihydropterin (R03504, EC 4.1.2.25). Catalysed by 7,8-dihydroneopterin aldolase/epimerase/oxygenase: folB (NYR63_07140).
8. 6-(Hydroxymethyl)-7,8-dihydropterin <=> 6-Hydroxymethyl-7,8-dihydropterin diphosphate. ATP + 6-(Hydroxymethyl)-7,8-dihydropterin <=> AMP + 6-Hydroxymethyl-7,8-dihydropterin diphosphate (R03503, EC 2.7.6.3). Catalysed by 2-amino-4-hydroxy-6-hydroxymethyldihydropteridine diphosphokinase: folK (NYR63_00925).
9. From the product of step 7: 6-(Hydroxymethyl)-7,8-dihydropterin <=> Dihydropteroate. 6-(Hydroxymethyl)-7,8-dihydropterin + 4-Aminobenzoate <=> Dihydropteroate + H2O (R03066, EC 2.5.1.15). Catalysed by dihydropteroate synthase: folP (NYR63_10410).
10. From the product of step 8: 6-Hydroxymethyl-7,8-dihydropterin diphosphate <=> Dihydropteroate. 6-Hydroxymethyl-7,8-dihydropterin diphosphate + 4-Aminobenzoate <=> Diphosphate + Dihydropteroate (R03067, EC 2.5.1.15). Catalysed by dihydropteroate synthase: folP.
11. Dihydropteroate <=> Dihydrofolate. ATP + Dihydropteroate + L-Glutamate <=> ADP + Orthophosphate + Dihydrofolate (R02237, EC 6.3.2.12, 6.3.2.17). Catalysed by dihydrofolate synthase / folylpolyglutamate synthase: folC (NYR63_03270).
12. Dihydrofolate <=> Tetrahydrofolate. Tetrahydrofolate + NAD+ <=> Dihydrofolate + NADH + H+ (R00936, EC 1.5.1.3). Catalysed by dihydrofolate reductase: folA (NYR63_04790). Alternatively: Tetrahydrofolate + NADP+ <=> Dihydrofolate + NADPH + H+ (R00939, EC 1.5.1.3). Catalysed by dihydrofolate reductase: folA.

## Pentose phosphate pathway (Pentose phosphate cycle) (module M00004, complete in this genome)
1. beta-D-Glucose 6-phosphate <=> D-Glucono-1,5-lactone 6-phosphate. beta-D-Glucose 6-phosphate + NADP+ <=> D-Glucono-1,5-lactone 6-phosphate + NADPH + H+ (R02736, EC 1.1.1.363, 1.1.1.49). Catalysed by glucose-6-phosphate 1-dehydrogenase: zwf (NYR63_06935). Alternatively: beta-D-Glucose 6-phosphate + NAD+ <=> D-Glucono-1,5-lactone 6-phosphate + NADH + H+ (R10907, EC 1.1.1.363). Catalysed by glucose-6-phosphate 1-dehydrogenase: zwf.
2. D-Glucono-1,5-lactone 6-phosphate <=> 6-Phospho-D-gluconate. D-Glucono-1,5-lactone 6-phosphate + H2O <=> 6-Phospho-D-gluconate (R02035, EC 3.1.1.31). Catalysed by 6-phosphogluconolactonase: pgl (NYR63_06930).
3. 6-Phospho-D-gluconate <=> D-Ribulose 5-phosphate. 6-Phospho-D-gluconate + NADP+ <=> D-Ribulose 5-phosphate + CO2 + NADPH + H+ (R01528, EC 1.1.1.44). Catalysed by 6-phosphogluconate dehydrogenase: gnd (NYR63_06910). Alternatively: 6-Phospho-D-gluconate + NAD+ <=> D-Ribulose 5-phosphate + CO2 + NADH + H+ (R10221, EC 1.1.1.343). Catalysed by 6-phosphogluconate dehydrogenase: gnd.
4. D-Ribulose 5-phosphate <=> D-Xylulose 5-phosphate (R01529, EC 5.1.3.1). Catalysed by ribulose-phosphate 3-epimerase: rpe (NYR63_09980).
5. From the product of step 3: D-Ribulose 5-phosphate <=> D-Ribose 5-phosphate. D-Ribose 5-phosphate <=> D-Ribulose 5-phosphate (R01056, EC 5.3.1.6). Catalysed by ribose 5-phosphate isomerase A: rpiA (NYR63_07685).
6. D-Ribose 5-phosphate + D-Xylulose 5-phosphate <=> Sedoheptulose 7-phosphate + D-Glyceraldehyde 3-phosphate. Sedoheptulose 7-phosphate + D-Glyceraldehyde 3-phosphate <=> D-Ribose 5-phosphate + D-Xylulose 5-phosphate (R01641, EC 2.2.1.1). Catalysed by transketolase: tkt (NYR63_05200).
7. Sedoheptulose 7-phosphate + D-Glyceraldehyde 3-phosphate <=> D-Erythrose 4-phosphate + D-Fructose 6-phosphate (R08575, EC 2.2.1.2). Catalysed by transaldolase: tal (NYR63_00310).
8. D-Erythrose 4-phosphate + D-Xylulose 5-phosphate <=> D-Fructose 6-phosphate + D-Glyceraldehyde 3-phosphate. D-Fructose 6-phosphate + D-Glyceraldehyde 3-phosphate <=> D-Erythrose 4-phosphate + D-Xylulose 5-phosphate (R01067, EC 2.2.1.1). Catalysed by transketolase: tkt.
9. D-Fructose 6-phosphate <=> alpha-D-Glucose 6-phosphate. alpha-D-Glucose 6-phosphate <=> D-Fructose 6-phosphate (R13199, EC 5.3.1.9). Catalysed by glucose-6-phosphate isomerase: pgi (NYR63_05900).
10. alpha-D-Glucose 6-phosphate <=> beta-D-Glucose 6-phosphate (R02739, EC 5.1.3.15, 5.3.1.9). Catalysed by glucose-6-phosphate 1-epimerase: NYR63_10615; glucose-6-phosphate isomerase: pgi.

## Valine/isoleucine biosynthesis, pyruvate => valine / 2-oxobutanoate => isoleucine (module M00019, complete in this genome)
1. Pyruvate <=> (S)-2-Acetolactate. (S)-2-Acetolactate + CO2 <=> 2 Pyruvate (R00226, EC 2.2.1.6). Catalysed by acetolactate synthase I/II/III large subunit: ilvG (NYR63_00520), NYR63_03720; acetolactate synthase I/III small subunit: ilvN (NYR63_03725); acetolactate synthase II small subunit: ilvM (NYR63_00515).
2. (S)-2-Acetolactate <=> 3-Hydroxy-3-methyl-2-oxobutanoic acid (R05071, EC 1.1.1.86). Catalysed by ketol-acid reductoisomerase: ilvC (NYR63_10290).
3. 3-Hydroxy-3-methyl-2-oxobutanoic acid => (R)-2,3-Dihydroxy-3-methylbutanoate. (R)-2,3-Dihydroxy-3-methylbutanoate + NADP+ <=> 3-Hydroxy-3-methyl-2-oxobutanoic acid + NADPH + H+ (R04440, EC 1.1.1.86). Catalysed by ketol-acid reductoisomerase: ilvC.
Alternative to steps 2-3: (S)-2-Acetolactate => (R)-2,3-Dihydroxy-3-methylbutanoate. (R)-2,3-Dihydroxy-3-methylbutanoate + NADP+ <=> (S)-2-Acetolactate + NADPH + H+ (R04439, EC 1.1.1.86). Catalysed by ketol-acid reductoisomerase: ilvC.
4. (R)-2,3-Dihydroxy-3-methylbutanoate <=> 3-Methyl-2-oxobutanoic acid. (R)-2,3-Dihydroxy-3-methylbutanoate <=> 3-Methyl-2-oxobutanoic acid + H2O (R04441, EC 4.2.1.9). Catalysed by dihydroxy-acid dehydratase: ilvD (NYR63_00510).
5. 3-Methyl-2-oxobutanoic acid <=> L-Valine. L-Valine + 2-Oxoglutarate <=> 3-Methyl-2-oxobutanoic acid + L-Glutamate (R01214, EC 2.6.1.42). Catalysed by branched-chain amino acid aminotransferase: NYR63_00390.
6. New starting compound: 2-Oxobutanoate <=> (S)-2-Aceto-2-hydroxybutanoate. Pyruvate + 2-Oxobutanoate <=> (S)-2-Aceto-2-hydroxybutanoate + CO2 (R08648, EC 2.2.1.6). Catalysed by acetolactate synthase I/II/III large subunit: ilvG, NYR63_03720; acetolactate synthase I/III small subunit: ilvN; acetolactate synthase II small subunit: ilvM.
7. (S)-2-Aceto-2-hydroxybutanoate <=> (R)-3-Hydroxy-3-methyl-2-oxopentanoate (R05069, EC 1.1.1.86). Catalysed by ketol-acid reductoisomerase: ilvC.
8. (R)-3-Hydroxy-3-methyl-2-oxopentanoate => (R)-2,3-Dihydroxy-3-methylpentanoate. (R)-2,3-Dihydroxy-3-methylpentanoate + NADP+ <=> (R)-3-Hydroxy-3-methyl-2-oxopentanoate + NADPH + H+ (R05068, EC 1.1.1.86). Catalysed by ketol-acid reductoisomerase: ilvC.
9. (R)-2,3-Dihydroxy-3-methylpentanoate <=> (S)-3-Methyl-2-oxopentanoic acid. (R)-2,3-Dihydroxy-3-methylpentanoate <=> (S)-3-Methyl-2-oxopentanoic acid + H2O (R05070, EC 4.2.1.9). Catalysed by dihydroxy-acid dehydratase: ilvD.
10. (S)-3-Methyl-2-oxopentanoic acid <=> L-Isoleucine. L-Isoleucine + 2-Oxoglutarate <=> (S)-3-Methyl-2-oxopentanoic acid + L-Glutamate (R02199, EC 2.6.1.42). Catalysed by branched-chain amino acid aminotransferase: NYR63_00390.

## De novo purine biosynthesis, PRPP + glutamine => IMP (module M00048, complete in this genome)
1. 5-Phospho-alpha-D-ribose 1-diphosphate + L-Glutamine <=> 5-Phosphoribosylamine. 5-Phosphoribosylamine + Diphosphate + L-Glutamate <=> L-Glutamine + 5-Phospho-alpha-D-ribose 1-diphosphate + H2O (R01072, EC 2.4.2.14). Catalysed by amidophosphoribosyltransferase: purF (NYR63_02300).
2. 5-Phosphoribosylamine <=> 5'-Phosphoribosylglycinamide. ATP + 5-Phosphoribosylamine + Glycine <=> ADP + Orthophosphate + 5'-Phosphoribosylglycinamide (R04144, EC 6.3.4.13). Catalysed by phosphoribosylamine---glycine ligase: purD (NYR63_06110).
3. 5'-Phosphoribosylglycinamide <=> 5'-Phosphoribosyl-N-formylglycinamide. Formate + ATP + 5'-Phosphoribosylglycinamide <=> ADP + Orthophosphate + 5'-Phosphoribosyl-N-formylglycinamide (R06974, EC 6.3.1.21). Catalysed by phosphoribosylglycinamide formyltransferase 2: purT (NYR63_05750).
4. 5'-Phosphoribosyl-N-formylglycinamide <=> 2-(Formamido)-N1-(5'-phosphoribosyl)acetamidine. ATP + 5'-Phosphoribosyl-N-formylglycinamide + L-Glutamine + H2O <=> ADP + Orthophosphate + 2-(Formamido)-N1-(5'-phosphoribosyl)acetamidine + L-Glutamate (R04463, EC 6.3.5.3). Catalysed by phosphoribosylformylglycinamidine synthase: purL (NYR63_09085).
5. 2-(Formamido)-N1-(5'-phosphoribosyl)acetamidine <=> Aminoimidazole ribotide. ATP + 2-(Formamido)-N1-(5'-phosphoribosyl)acetamidine <=> ADP + Orthophosphate + Aminoimidazole ribotide (R04208, EC 6.3.3.1). Catalysed by phosphoribosylformylglycinamidine cyclo-ligase: purM (NYR63_05695).
6. Aminoimidazole ribotide <=> 5-Carboxyamino-1-(5-phospho-D-ribosyl)imidazole. ATP + Aminoimidazole ribotide + HCO3- <=> ADP + Orthophosphate + 5-Carboxyamino-1-(5-phospho-D-ribosyl)imidazole (R07404, EC 6.3.4.18). Catalysed by 5-(carboxyamino)imidazole ribonucleotide synthase: purK (NYR63_03395).
7. 5-Carboxyamino-1-(5-phospho-D-ribosyl)imidazole <=> 1-(5-Phospho-D-ribosyl)-5-amino-4-imidazolecarboxylate (R07405, EC 5.4.99.18). Catalysed by 5-(carboxyamino)imidazole ribonucleotide mutase: purE (NYR63_03385).
8. 1-(5-Phospho-D-ribosyl)-5-amino-4-imidazolecarboxylate <=> 1-(5'-Phosphoribosyl)-5-amino-4-(N-succinocarboxamide)-imidazole. ATP + 1-(5-Phospho-D-ribosyl)-5-amino-4-imidazolecarboxylate + L-Aspartate <=> ADP + Orthophosphate + 1-(5'-Phosphoribosyl)-5-amino-4-(N-succinocarboxamide)-imidazole (R04591, EC 6.3.2.6). Catalysed by phosphoribosylaminoimidazole-succinocarboxamide synthase: NYR63_11105.
9. 1-(5'-Phosphoribosyl)-5-amino-4-(N-succinocarboxamide)-imidazole <=> 1-(5'-Phosphoribosyl)-5-amino-4-imidazolecarboxamide. 1-(5'-Phosphoribosyl)-5-amino-4-(N-succinocarboxamide)-imidazole <=> Fumarate + 1-(5'-Phosphoribosyl)-5-amino-4-imidazolecarboxamide (R04559, EC 4.3.2.2). Catalysed by adenylosuccinate lyase: purB (NYR63_04495).
10. 1-(5'-Phosphoribosyl)-5-amino-4-imidazolecarboxamide <=> 1-(5'-Phosphoribosyl)-5-formamido-4-imidazolecarboxamide. 10-Formyltetrahydrofolate + 1-(5'-Phosphoribosyl)-5-amino-4-imidazolecarboxamide <=> Tetrahydrofolate + 1-(5'-Phosphoribosyl)-5-formamido-4-imidazolecarboxamide (R04560, EC 2.1.2.3). Catalysed by phosphoribosylaminoimidazolecarboxamide formyltransferase / IMP cyclohydrolase: purH (NYR63_05070).
11. 1-(5'-Phosphoribosyl)-5-formamido-4-imidazolecarboxamide <=> IMP. IMP + H2O <=> 1-(5'-Phosphoribosyl)-5-formamido-4-imidazolecarboxamide (R01127, EC 3.5.4.10). Catalysed by phosphoribosylaminoimidazolecarboxamide formyltransferase / IMP cyclohydrolase: purH.

## KDO2-lipid A biosynthesis, Raetz pathway, LpxL-LpxM type (module M00060, complete in this genome)
1. UDP-N-acetyl-alpha-D-glucosamine <=> UDP-3-O-(3-hydroxytetradecanoyl)-N-acetylglucosamine. (3R)-3-Hydroxytetradecanoyl-[acyl-carrier protein] + UDP-N-acetyl-alpha-D-glucosamine <=> Acyl-carrier protein + UDP-3-O-(3-hydroxytetradecanoyl)-N-acetylglucosamine (R04567, EC 2.3.1.129). Catalysed by UDP-N-acetylglucosamine acyltransferase: lpxA (NYR63_02210).
2. UDP-3-O-(3-hydroxytetradecanoyl)-N-acetylglucosamine <=> UDP-3-O-(3-hydroxytetradecanoyl)-D-glucosamine. UDP-3-O-(3-hydroxytetradecanoyl)-N-acetylglucosamine + H2O <=> UDP-3-O-(3-hydroxytetradecanoyl)-D-glucosamine + Acetate (R04587, EC 3.5.1.108). Catalysed by UDP-3-O-[3-hydroxymyristoyl] N-acetylglucosamine deacetylase: lpxC (NYR63_00120).
3. UDP-3-O-(3-hydroxytetradecanoyl)-D-glucosamine <=> UDP-2,3-bis(3-hydroxytetradecanoyl)glucosamine. UDP-3-O-(3-hydroxytetradecanoyl)-D-glucosamine + (3R)-3-Hydroxytetradecanoyl-[acyl-carrier protein] <=> UDP-2,3-bis(3-hydroxytetradecanoyl)glucosamine + Acyl-carrier protein (R04550, EC 2.3.1.191). Catalysed by UDP-3-O-[3-hydroxymyristoyl] glucosamine N-acyltransferase: lpxD (NYR63_02220).
4. UDP-2,3-bis(3-hydroxytetradecanoyl)glucosamine <=> Lipid X. UDP-2,3-bis(3-hydroxytetradecanoyl)glucosamine + H2O <=> UMP + Lipid X (R04549, EC 3.6.1.54). Catalysed by UDP-2,3-diacylglucosamine hydrolase: lpxH (NYR63_09915).
5. UDP-2,3-bis(3-hydroxytetradecanoyl)glucosamine + Lipid X <=> Lipid A disaccharide. UDP-2,3-bis(3-hydroxytetradecanoyl)glucosamine + Lipid X <=> UDP + Lipid A disaccharide (R04606, EC 2.4.1.182). Catalysed by lipid-A-disaccharide synthase: lpxB (NYR63_00035).
6. Lipid A disaccharide <=> 2,3,2'3'-Tetrakis(3-hydroxytetradecanoyl)-D-glucosaminyl-1,6-beta-D-glucosamine 1,4'-bisphosphate. ATP + Lipid A disaccharide <=> ADP + 2,3,2'3'-Tetrakis(3-hydroxytetradecanoyl)-D-glucosaminyl-1,6-beta-D-glucosamine 1,4'-bisphosphate (R04657, EC 2.7.1.130). Catalysed by tetraacyldisaccharide 4'-kinase: lpxK (NYR63_06750).
7. 2,3,2'3'-Tetrakis(3-hydroxytetradecanoyl)-D-glucosaminyl-1,6-beta-D-glucosamine 1,4'-bisphosphate <=> 3-Deoxy-D-manno-octulosonyl-lipid IV(A). 2,3,2'3'-Tetrakis(3-hydroxytetradecanoyl)-D-glucosaminyl-1,6-beta-D-glucosamine 1,4'-bisphosphate + CMP-3-deoxy-D-manno-octulosonate <=> 3-Deoxy-D-manno-octulosonyl-lipid IV(A) + CMP (R04658, EC 2.4.99.12). Catalysed by 3-deoxy-D-manno-octulosonic-acid transferase: waaA (NYR63_05875).
8. 3-Deoxy-D-manno-octulosonyl-lipid IV(A) <=> KDO2-lipid IVA. 3-Deoxy-D-manno-octulosonyl-lipid IV(A) + CMP-3-deoxy-D-manno-octulosonate <=> KDO2-lipid IVA + CMP (R05074, EC 2.4.99.13). Catalysed by 3-deoxy-D-manno-octulosonic-acid transferase: waaA.
9. KDO2-lipid IVA <=> Lauroyl-KDO2-lipid IV(A). Dodecanoyl-[acyl-carrier protein] + KDO2-lipid IVA <=> Lauroyl-KDO2-lipid IV(A) + Acyl-carrier protein (R05146, EC 2.3.1.241). Catalysed by Kdo2-lipid IVA lauroyltransferase/acyltransferase: NYR63_04880.
10. Lauroyl-KDO2-lipid IV(A) <=> KDO2-lipid A. Tetradecanoyl-[acp] + Lauroyl-KDO2-lipid IV(A) <=> KDO2-lipid A + Acyl-carrier protein (R05075, EC 2.3.1.243). Catalysed by lauroyl-Kdo2-lipid IVA myristoyltransferase: lpxM (NYR63_00900).

## Lysine biosynthesis, succinyl-DAP pathway, aspartate => lysine (module M00016, complete in this genome)
1. L-Aspartate <=> 4-Phospho-L-aspartate. ATP + L-Aspartate <=> ADP + 4-Phospho-L-aspartate (R00480, EC 2.7.2.4). Catalysed by aspartate kinase: lysC (NYR63_03630); bifunctional aspartokinase / homoserine dehydrogenase 1: thrA (NYR63_01370).
2. 4-Phospho-L-aspartate <=> L-Aspartate 4-semialdehyde. L-Aspartate 4-semialdehyde + Orthophosphate + NADP+ <=> 4-Phospho-L-aspartate + NADPH + H+ (R02291, EC 1.2.1.11). Catalysed by aspartate-semialdehyde dehydrogenase: asd (NYR63_00025).
3. L-Aspartate 4-semialdehyde <=> (2S,4S)-4-Hydroxy-2,3,4,5-tetrahydrodipicolinate. L-Aspartate 4-semialdehyde + Pyruvate <=> (2S,4S)-4-Hydroxy-2,3,4,5-tetrahydrodipicolinate + H2O (R10147, EC 4.3.3.7). Catalysed by 4-hydroxy-tetrahydrodipicolinate synthase: dapA (NYR63_04875).
4. (2S,4S)-4-Hydroxy-2,3,4,5-tetrahydrodipicolinate <=> 2,3,4,5-Tetrahydrodipicolinate. 2,3,4,5-Tetrahydrodipicolinate + NAD+ + H2O <=> (2S,4S)-4-Hydroxy-2,3,4,5-tetrahydrodipicolinate + NADH + H+ (R04198, EC 1.17.1.8). Catalysed by 4-hydroxy-tetrahydrodipicolinate reductase: dapB (NYR63_03515). Alternatively: 2,3,4,5-Tetrahydrodipicolinate + NADP+ + H2O <=> (2S,4S)-4-Hydroxy-2,3,4,5-tetrahydrodipicolinate + NADPH + H+ (R04199, EC 1.17.1.8). Catalysed by 4-hydroxy-tetrahydrodipicolinate reductase: dapB.
5. 2,3,4,5-Tetrahydrodipicolinate <=> N-Succinyl-2-L-amino-6-oxoheptanedioate. Succinyl-CoA + 2,3,4,5-Tetrahydrodipicolinate + H2O <=> CoA + N-Succinyl-2-L-amino-6-oxoheptanedioate (R04365, EC 2.3.1.117). Catalysed by 2,3,4,5-tetrahydropyridine-2,6-dicarboxylate N-succinyltransferase: dapD (NYR63_10340).
6. N-Succinyl-2-L-amino-6-oxoheptanedioate <=> N-Succinyl-LL-2,6-diaminoheptanedioate. N-Succinyl-LL-2,6-diaminoheptanedioate + 2-Oxoglutarate <=> N-Succinyl-2-L-amino-6-oxoheptanedioate + L-Glutamate (R04475, EC 2.6.1.17). Catalysed by acetylornithine/N-succinyldiaminopimelate aminotransferase: NYR63_01335.
7. N-Succinyl-LL-2,6-diaminoheptanedioate <=> LL-2,6-Diaminoheptanedioate. N-Succinyl-LL-2,6-diaminoheptanedioate + H2O <=> Succinate + LL-2,6-Diaminoheptanedioate (R02734, EC 3.5.1.18). Catalysed by succinyl-diaminopimelate desuccinylase: dapE (NYR63_10395).
8. LL-2,6-Diaminoheptanedioate <=> meso-2,6-Diaminoheptanedioate (R02735, EC 5.1.1.7). Catalysed by diaminopimelate epimerase: dapF (NYR63_08210).
